Path2Models BMID000000141069: Styrene degradation
Organism: Salmonella enterica subsp. arizonae serovar 62:z4,z23:- str. RSK2980
1 reaction and 1 gene.
The model assigns no subsystems; reactions are grouped by the KEGG pathway of their KEGG reaction, so a group may be only a fragment of its pathway. Arrows are two-way because the pipeline did not curate directions.

reaction | equation | compartment | EC | gene rule | PMID
MNXR652_i: Phenylacetaldehyde:NAD+ oxidoreductase | H2O + phenylacetaldehyde + NAD(+) <=> 2 H(+) + NADH(2-) + phenylacetate | intracellular | 1.2.1.39, 1.2.1.5 | SARI_04502 | -